EMBL GEMs Silanimonas lenta DSM 16282: Fatty acid synthesis
Organism: Silanimonas lenta DSM 16282
3 reactions and 2 genes.
The model file names no subsystems; reactions are grouped by the subsystem or pathway that their identifiers have in BiGG, VMH, KEGG or MetaCyc, so a group may be only a fragment of its pathway.

- Acetyl-CoA + 23 H+ + 8 Malonyl-CoA + 16 NADPH -> 8 CO2 + 9 CoA + 7 H2O + 16 NADP+ + Octadecanoate (n-C18:0) in the cytosol. B-ketoacyl synthetase (octadecanoate) (EC 2.3.1.41), encoded by WP_028769665.1 and WP_028771085.1.
- Acetyl-CoA + 22 H+ + 8 Malonyl-CoA + 15 NADPH -> 8 CO2 + 9 CoA + 7 H2O + 15 NADP+ + Octadecenoate (n-C18:1) in the cytosol. B-ketoacyl synthetase (n-C18:1), encoded by WP_028769665.1 and WP_028771085.1.
- Acetyl-CoA + 19 H+ + 7 Malonyl-CoA + 13 NADPH -> 7 CO2 + 8 CoA + 6 H2O + Hexadecenoate (n-C16:1) + 13 NADP+ in the cytosol. B-ketoacyl synthetase (n-C16:1), encoded by WP_028769665.1 and WP_028771085.1.

Genes: WP_028769665.1, WP_028771085.1